bin_126 (David-Lee86/min-com-choc): Reactions with no subsystem (part 1 of 4)
Organism: an organism or community that the file does not name
773 reactions and 653 genes.

1. N-formyl-L-methionylaminoacyl-tRNA amidohydrolase
   H2O + an N-formyl-L-methionylaminoacyl-tRNA → a L-methionylaminoacyl-tRNA + formate  (cytosol)
   Genes: (bin_126_contig2_784423_784965_-) or (bin_126_contig1_372811_373335_+) or (bin_126_contig2_784139_784426_-)

2. FDH-H
   formate + 2 an oxidized ferredoxin [iron-sulfur] cluster → CO2 + H+ + 2 a reduced ferredoxin [iron-sulfur] cluster  (cytosol)

3. (E)-4-hydroxy-3-methylbut-2-en-1-yl-diphosphate:oxidized ferredoxin oxidoreductase
   (E)-4-hydroxy-3-methylbut-2-en-1-yl diphosphate + 2 an oxidized ferredoxin [iron-sulfur] cluster + H2O ⇌ 2-C-methyl-D-erythritol-2,4-cyclodiphosphate + 2 a reduced ferredoxin [iron-sulfur] cluster + H+  (cytosol)
   Genes: bin_126_contig2_1245500_1246660_+

4. hydrogenase
   H2 + 2 an oxidized ferredoxin [iron-sulfur] cluster ⇌ 2 a reduced ferredoxin [iron-sulfur] cluster + 2 H+  (cytosol)

5. RXN-16480
   D-erythro-7,8-dihydroneopterin + dioxygen ⇌ 7,8-dihydroxanthopterin + formate + glycolaldehyde + H+  (cytosol)
   Genes: bin_126_contig2_184952_185248_+

6. Formyl-L-methionyl peptide amidohydrolase
   a [protein] N-terminal-formyl-L-methionine + H2O ⇌ an N-terminal L-methionyl-[protein] + formate  (cytosol)
   Genes: (bin_126_contig2_784423_784965_-) or (bin_126_contig1_372811_373335_+) or (bin_126_contig2_784139_784426_-)

7. 4-hydroxy-L-threonine aldolase
   4-hydroxy-L-threonine ⇌ glycine + glycolaldehyde  (cytosol)
   Genes: (bin_126_contig2_478513_479103_-) or (bin_126_contig2_479120_479626_-)

8. RXN-11141
   (S)-ureidoglycine + glyoxylate ⇌ N-carbamoyl-2-oxoglycine + glycine  (cytosol)
   Genes: (bin_126_contig2_1401377_1401970_+) or (bin_126_contig2_1401990_1402616_+)

9. L-Allothreonine acetaldehyde-lyase
   L-allo-threonine ⇌ glycine + acetaldehyde  (cytosol)
   Genes: (bin_126_contig2_478513_479103_-) or (bin_126_contig2_479120_479626_-)

10. alcohol dehydrogenase (quinone)
   ethanol + a ubiquinone ⇌ acetaldehyde + a ubiquinol  (cytosol)
   Genes: (bin_126_contig5_41441_43570_+) or (bin_126_contig2_221050_222468_-) or (bin_126_contig2_222521_224518_-)

11. RXN-15829
   2 an oxidized CycA1 cytochrome [extracellular] + a ubiquinol [cytosol] ⇌ 2 a reduced CycA1 cytochrome [extracellular] + a ubiquinone [cytosol] + 2 H+ [cytosol]
   Genes: bin_126_contig1_223485_224174_-

12. RXN-21454
   2 a reduced cytochrome cm552 [extracellular] + a ubiquinone [cytosol] + 2 H+ [cytosol] → 2 an oxidized cytochrome cm552 [extracellular] + a ubiquinol [cytosol]

13. RXN-21453
   an oxidized cytochrome cm552 [extracellular] + e- [cytosol] → a reduced cytochrome cm552 [extracellular]

14. 1.10.2.2-RXN
   a ubiquinol [cytosol] + 2 an oxidized [NapC protein] [extracellular] → a ubiquinone [cytosol] + 2 H+ [extracellular] + 2 a reduced [NapC protein] [extracellular]
   Genes: bin_126_contig1_223485_224174_-

15. RXN0-5244
   a ubiquinone + 2 H+ + 2 e- → a ubiquinol  (cytosol)

16. RXN-21817
   2 a ubiquinol [cytosol] + dioxygen [cytosol] + 8 H+ [cytosol] → 2 a ubiquinone [cytosol] + 8 H+ [extracellular] + 2 H2O [cytosol]
   Genes: (bin_126_contig2_227094_228020_+) or (bin_126_contig2_228026_230017_+)

17. RXN0-5244
   a ubiquinone [cytosol] + 2 H+ [extracellular] + 2 e- [cytosol] → a ubiquinol [cytosol]

18. ETF-QO
   a ubiquinone + a reduced electron-transfer flavoprotein → a ubiquinol + an oxidized electron-transfer flavoprotein + H+  (cytosol)
   Genes: bin_126_contig2_8873_10510_-

19. RXN66-548
   an oxidized electron-transfer flavoprotein + 2 e- + 3 H+ → a reduced electron-transfer flavoprotein  (cytosol)

20. 1.5.5.1-RXN-YEAST
   a reduced electron-transfer flavoprotein + ubiquinone-6 → an oxidized electron-transfer flavoprotein + ubiquinol-6 + H+  (cytosol)
   Genes: bin_126_contig2_8873_10510_-

21. dihydroorotate dehydrogenase
   a ubiquinone + (S)-dihydroorotate → a ubiquinol + orotate  (cytosol)
   Genes: bin_126_contig2_371253_371684_+

22. RXN0-6490
   orotate + 2 H+ + 2 e- → (S)-dihydroorotate  (cytosol)

23. RXN0-6554
   (S)-dihydroorotate + a menaquinone → orotate + a menaquinol  (cytosol)
   Genes: bin_126_contig2_371253_371684_+

24. cytochrome aa3-600 oxidase
   2 a menaquinol [cytosol] + 4 H+ [cytosol] + dioxygen [cytosol] → 2 a menaquinone [cytosol] + 4 H+ [extracellular] + 2 H2O [cytosol]
   Genes: (bin_126_contig4_116514_116828_-) or (bin_126_contig4_114063_115202_-) or (bin_126_contig3_48950_50383_-) or (bin_126_contig3_48663_48944_-) or (bin_126_contig4_115217_116404_-) or (bin_126_contig3_47953_48672_-)

25. TRANS-RXN0-234
   a menaquinone + 2 H+ + 2 e- → a menaquinol  (cytosol)

26. menaquinol-cytochrome c reductase
   a menaquinol [cytosol] + 2 an oxidized [NrfB protein] [extracellular] → a menaquinone [cytosol] + 2 a reduced [NrfB protein] [extracellular] + 2 H+ [extracellular]
   Genes: bin_126_contig1_223485_224174_-

27. TRANS-RXN0-234
   a menaquinone [cytosol] + 2 H+ [extracellular] + 2 e- [cytosol] → a menaquinol [cytosol]

28. menaquinol-cytochrome c reductase
   a menaquinol [cytosol] + 2 an oxidized c-type cytochrome [extracellular] → a menaquinone [cytosol] + 2 H+ [extracellular] + 2 a reduced c-type cytochrome [extracellular]
   Genes: bin_126_contig1_223485_224174_-

29. RXNI-3
   (S)-malate + a menaquinone ⇌ oxaloacetate + a menaquinol  (cytosol)
   Genes: (bin_126_contig2_1268429_1269058_+) or (bin_126_contig2_1269025_1269978_+)

30. L-Aspartate:2-oxoglutarate aminotransferase
   L-aspartate + 2-oxoglutarate ⇌ oxaloacetate + L-glutamate  (cytosol)
   Genes: (bin_126_contig1_30856_31278_+) or (bin_126_contig1_30077_30859_+) or (bin_126_contig1_113604_114962_+) or (bin_126_contig1_114966_115649_+) or (bin_126_contig1_115598_116170_+)

31. RXN-20400
   L-glutamate + (S)-2-aminobutanoate + ATP → γ-L-glutamyl-(S)-2-aminobutanoate + ADP + phosphate + H+  (cytosol)
   Genes: (bin_126_contig1_355171_355692_-) or (bin_126_contig1_355659_356693_-)

32. RXN-20401
   glycine + γ-L-glutamyl-(S)-2-aminobutanoate + ATP → ophthalmate + ADP + phosphate + H+  (cytosol)
   Genes: bin_126_contig1_392961_393956_+

33. RXN-20406
   L-glutamate + L-alanine + ATP → γ-L-glutamyl-D-alanine + ADP + phosphate + H+  (cytosol)
   Genes: (bin_126_contig1_355171_355692_-) or (bin_126_contig1_355659_356693_-)

34. RXN-20407
   glycine + γ-L-glutamyl-D-alanine + ATP → norophthalmate + ADP + phosphate + H+  (cytosol)
   Genes: bin_126_contig1_392961_393956_+

35. RXN-6341
   a (6S)-5-formyltetrahydrofolate + L-glutamate + ATP → a (6S)-5-formyltetrahydrofolate + ADP + phosphate  (cytosol)
   Genes: (bin_126_contig2_48392_48847_-) or (bin_126_contig2_47512_47748_-) or (bin_126_contig2_47754_48362_-)

36. 7,8-dihydropteroate:L-glutamate ligase (ADP-forming)
   L-glutamate + 7,8-dihydropteroate + ATP → H+ + 7,8-dihydrofolate monoglutamate + phosphate + ADP  (cytosol)
   Genes: (bin_126_contig2_48392_48847_-) or (bin_126_contig2_47512_47748_-) or (bin_126_contig2_47754_48362_-)

37. L-3-Amino-isobutanoate:2-oxoglutarate aminotransferase
   2-oxoglutarate + (S)-3-amino-2-methylpropanoate ⇌ L-glutamate + (S)-methylmalonate-semialdehyde  (cytosol)
   Genes: (bin_126_contig8_50725_51273_-) or (bin_126_contig8_49988_50722_-)

38. RXN-14056
   (R)-methylmalonate-semialdehyde ⇌ (S)-methylmalonate-semialdehyde  (cytosol)

39. L-Cysteate:2-oxoglutarate aminotransferase
   L-cysteate + 2-oxoglutarate ⇌ 3-sulfopyruvate + L-glutamate  (cytosol)
   Genes: (bin_126_contig1_30856_31278_+) or (bin_126_contig1_30077_30859_+) or (bin_126_contig1_113604_114962_+) or (bin_126_contig1_114966_115649_+) or (bin_126_contig1_115598_116170_+)

40. L-Alanine:2-oxoglutarate aminotransferase
   2-oxoglutarate + L-alanine ⇌ L-glutamate + pyruvate  (cytosol)
   Genes: bin_126_contig5_18830_19102_-

41. ATP:pyruvate,orthophosphate phosphotransferase
   pyruvate + phosphate + ATP ⇌ H+ + phosphoenolpyruvate + AMP + diphosphate  (cytosol)
   Genes: (bin_126_contig1_164544_165605_-) or (bin_126_contig1_163258_164568_-)

42. RXN-14117
   phosphoenolpyruvate + GDP + H+ → pyruvate + GTP  (cytosol)
   Genes: (bin_126_contig2_725403_726692_+) or (bin_126_contig2_726719_726862_+)

43. pyruvate:flavodoxin oxidoreductase
   pyruvate + CoA + an oxidized flavodoxin + H+ ⇌ acetyl-CoA + CO2 + a reduced flavodoxin  (cytosol)
   Genes: (bin_126_contig4_39158_39844_-) or (bin_126_contig4_38727_39110_-) or (bin_126_contig4_40331_40717_-) or (bin_126_contig4_38215_38655_-) or (bin_126_contig4_37136_38323_-) or (bin_126_contig4_39817_40317_-)

44. Acetyl-CoA:carbon-dioxide ligase (ADP-forming)
   ATP + acetyl-CoA + hydrogencarbonate → ADP + phosphate + malonyl-CoA + H+  (cytosol)
   Genes: (bin_126_contig2_912734_913048_+) or (bin_126_contig2_913072_913389_+) or (bin_126_contig2_912435_912767_+) or (bin_126_contig8_67508_68488_-) or (bin_126_contig2_48855_49259_-) or (bin_126_contig1_32137_32901_-) or (bin_126_contig8_67264_67461_-) or (bin_126_contig1_32937_33251_-) or (bin_126_contig2_49235_49759_-)

45. RXN-20482
   malonyl-CoA + a holo [BryP acyl-carrier protein] → CoA + a malonyl-[BryP acyl-carrier protein]  (cytosol)
   Genes: (bin_126_contig2_1290081_1290650_-) or (bin_126_contig2_1289707_1290246_-) or (bin_126_contig1_31424_32113_-)

46. RXN185E-16
   an [MbtD non-ribosomal peptide synthase] + malonyl-CoA → CoA + a malonyl-[MbtD non-ribosomal peptide synthase]  (cytosol)
   Genes: (bin_126_contig2_1290081_1290650_-) or (bin_126_contig2_1289707_1290246_-) or (bin_126_contig1_31424_32113_-)

47. RXN-20490
   malonyl-CoA + a holo [PedD acyl-carrier protein] → CoA + a malonyl-[PedD acyl-carrier protein]  (cytosol)
   Genes: (bin_126_contig2_1290081_1290650_-) or (bin_126_contig2_1289707_1290246_-) or (bin_126_contig1_31424_32113_-)

48. RXN-20481
   malonyl-CoA + a holo [BryU acyl-carrier protein] → CoA + a malonyl-[BryU acyl-carrier protein]  (cytosol)
   Genes: (bin_126_contig2_1290081_1290650_-) or (bin_126_contig2_1289707_1290246_-) or (bin_126_contig1_31424_32113_-)

49. RXN-20498
   malonyl-CoA + a holo [PedN acyl-carrier protein] → CoA + a malonyl[PedN acyl-carrier protein]  (cytosol)
   Genes: (bin_126_contig2_1290081_1290650_-) or (bin_126_contig2_1289707_1290246_-) or (bin_126_contig1_31424_32113_-)

50. acetyl-CoA:ribosomal-protein-L-alanine N-acetyltransferase
   acetyl-CoA + an N-terminal L-alanyl-[S18 protein of 30S ribosome] → an N-terminal N-acetyl-L-alanyl-[S18 protein of 30S ribosome] + CoA + H+  (cytosol)
   Genes: bin_126_contig2_145501_145824_+

51. RXN-18434
   an N-terminal L-alanyl-[S5 protein of 30S ribosome] + acetyl-CoA → an N-terminal N-acetyl-L-alanyl-[S5 protein of 30S ribosome] + CoA + H+  (cytosol)
   Genes: bin_126_contig2_145501_145824_+

52. acetyl-CoA:enzyme N6-(dihydrolipoyl)lysine S-acetyltransferase
   acetyl-CoA + dihydrolipoamide → CoA + S-acetyldihydrolipoamide  (cytosol)
   Genes: (bin_126_contig2_701704_702483_+) or (bin_126_contig2_701319_701543_+) or (bin_126_contig2_1323951_1325195_-) or (bin_126_contig2_701531_701692_+) or (bin_126_contig1_31424_32113_-)

53. Acetyl-CoA hydrolase
   H2O + acetyl-CoA → H+ + acetate + CoA  (cytosol)
   Genes: bin_126_contig2_1179723_1181021_+

54. RXN0-6375
   acetate + CO2 + 2 H+ + 2 e- → pyruvate + H2O  (cytosol)

55. RXN-11496-YEAST
   ubiquinone-6 + pyruvate + H2O → ubiquinol-6 + CO2 + acetate  (cytosol)
   Genes: (bin_126_contig1_12406_13167_+) or (bin_126_contig1_13296_14192_+)

56. RXN-22319
   acetic acid ⇌ acetate + H+  (cytosol)

57. N-Acetyl-D-galactosamine 6-phosphate amidohydrolase
   H2O + N-acetyl-D-galactosamine 6-phosphate ⇌ D-galactosamine 6-phosphate + acetate  (cytosol)
   Genes: (bin_126_contig2_178562_178924_-) or (bin_126_contig2_177822_178478_-)

58. pyruvate:thiamin diphosphate acetaldehydetransferase (decarboxylating)
   H+ + pyruvate + thiamine diphosphate → 2-(α-hydroxyethyl)thiamine diphosphate + CO2  (cytosol)

59. 2-(α-hydroxyethyl)-TPP:[dihydrolipoyllysine-residue acetyltransferase]-lipoyllysine acetyltransferase
   2-(α-hydroxyethyl)thiamine diphosphate + a [pyruvate dehydrogenase E2 protein] N6-lipoyl-L-lysine → a [pyruvate dehydrogenase E2 protein] N6-S-acetyldihydrolipoyl-L-lysine + thiamine diphosphate  (cytosol)

60. RXN0-5261
   pyruvate + 2 H+ + 2 e- → (R)-lactate  (cytosol)

61. RXN-17634
   an S-(1-hydroxy-2-oxopropyl)-[protein]-L-cysteine + H2O ⇌ a [protein]-L-cysteine + (R)-lactate + H+  (cytosol)
   Genes: bin_126_contig1_246360_246938_+

62. RXN-17630
   an Nω-(1-hydroxy-2-oxopropyl)-[protein]-L-arginine + H2O ⇌ a [protein]-L-arginine + (R)-lactate + H+  (cytosol)
   Genes: bin_126_contig1_246360_246938_+

63. (R)-lactate:ferricytochrome-c 2-oxidoreductase
   (R)-lactate + 2 an oxidized c-type cytochrome ⇌ pyruvate + 2 a reduced c-type cytochrome + 2 H+  (cytosol)
   Genes: (bin_126_contig5_23903_24355_-) or (bin_126_contig5_23376_23900_-)

64. apocytochrome c peroxidase
   hydrogen peroxide + 2 a reduced c-type cytochrome + 2 H+ → 2 H2O + 2 an oxidized c-type cytochrome  (cytosol)
   Genes: bin_126_contig2_925921_927216_+

65. 4-hydroxy-2-oxo-heptandioate succinate semialdehyde-lyase
   (4S)-4-hydroxy-2-oxoheptanedioate ⇌ succinate semialdehyde + pyruvate  (cytosol)
   Genes: (bin_126_contig7_44842_45276_+) or (bin_126_contig7_45294_45710_+)

66. RXN0-6684
   pyruvate + ammonium + 2 H+ + 2 e- → D-alanine + H2O  (cytosol)

67. D-alanine:oxygen oxidoreductase (deaminating)
   D-alanine + H2O + dioxygen → pyruvate + ammonium + hydrogen peroxide  (cytosol)
   Genes: (bin_126_contig2_1214860_1215237_+) or (bin_126_contig2_1215033_1215872_+)

68. RXN-3482
   pyruvate + hydroxylamine → pyruvic oxime + H2O  (cytosol)

69. RXN-22604
   (R)-lactate + H+ ⇌ (R)-lactic acid  (cytosol)

70. LacR
   (R)-lactic acid ⇌ (S)-lactic acid  (cytosol)

71. RXN-17629
   methylglyoxal + a [protein]-L-arginine → an Nω-(1-hydroxy-2-oxopropyl)-[protein]-L-arginine  (cytosol)

72. RXN-17635
   an Nω-(1-hydroxy-2-oxopropyl)-[protein]-L-arginine → a [protein]-L-lysine-N-2-(4,5-dihydro-4-methyl-1H-imidazol-4,5-diol) + H+  (cytosol)

73. RXN-17636
   a [protein]-L-lysine-N-2-(4,5-dihydro-4-methyl-1H-imidazol-4,5-diol) → a [protein]-L-lysine-N-2-(4,5-dihydro-4-methyl-1H-imidazol-5-one) + H2O  (cytosol)

74. 6-O-methylguanine-DNA methyltransferase
   an O6-methylguanine in DNA + a [protein]-L-cysteine → a guanine in DNA + a [protein]-S-methyl-L-cysteine  (cytosol)
   Genes: bin_126_contig2_115418_115621_+

75. RXN-17824
   an O4-methylthymine in DNA + a [protein]-L-cysteine ⇌ a thymine in DNA + a [protein]-S-methyl-L-cysteine  (cytosol)
   Genes: bin_126_contig2_115418_115621_+

76. RXN-20154
   acetyl-CoA + a [protein]-L-cysteine ⇌ a [protein] S-acetyl-L-cysteine + CoA  (cytosol)

77. RXN-20155
   a [protein] S-acetyl-L-cysteine + acetyl-CoA ⇌ acetoacetyl-CoA + a [protein]-L-cysteine  (cytosol)

78. RXN-17633
   methylglyoxal + a [protein]-L-cysteine → an S-(1-hydroxy-2-oxopropyl)-[protein]-L-cysteine  (cytosol)

79. RXN0-6948
   L-methionine + acetyl-CoA → N-acetyl-L-methionine + CoA + H+  (cytosol)
   Genes: (bin_126_contig2_77178_77903_+) or (bin_126_contig2_77935_78711_+)

80. Adrenodoxin reductase
   a reduced flavodoxin + NADP+ ⇌ an oxidized flavodoxin + NADPH + H+  (cytosol)
   Genes: bin_126_contig2_244681_245577_-

81. RXN-14207
   phosphoenolpyruvate + dGDP + H+ → pyruvate + dGTP  (cytosol)
   Genes: (bin_126_contig2_725403_726692_+) or (bin_126_contig2_726719_726862_+)

82. dGTP triphosphohydrolase
   H2O + dGTP → H+ + triphosphate + 2'-deoxyguanosine  (cytosol)
   Genes: bin_126_contig3_15578_16798_-

83. RXN-14192
   phosphoenolpyruvate + dADP + H+ → pyruvate + dATP  (cytosol)
   Genes: (bin_126_contig2_725403_726692_+) or (bin_126_contig2_726719_726862_+)

84. RXN-14290
   dATP + 2 hydroxyl radical → 2-hydroxy-dATP + H2O  (cytosol)

85. (S)-Malate:NADP+ oxidoreductase
   (S)-malate + NADP+ ⇌ H+ + NADPH + oxaloacetate  (cytosol)

86. Oxaloacetate carboxy-lyase
   oxaloacetate + H+ → pyruvate + CO2  (cytosol)

87. RXN-16329
   oxaloacetate + 2 H+ + 2 e- → (S)-malate  (cytosol)

88. RXN-21557
   menaquinone-9 + (S)-malate → menaquinol-9 + oxaloacetate  (cytosol)
   Genes: (bin_126_contig2_1268429_1269058_+) or (bin_126_contig2_1269025_1269978_+)

89. RXN-21392
   2 menaquinol-9 [cytosol] + 4 H+ [cytosol] + dioxygen [cytosol] → 2 menaquinone-9 [cytosol] + 4 H+ [extracellular] + 2 H2O [cytosol]
   Genes: (bin_126_contig4_116514_116828_-) or (bin_126_contig4_114063_115202_-) or (bin_126_contig3_48950_50383_-) or (bin_126_contig3_48663_48944_-) or (bin_126_contig4_115217_116404_-) or (bin_126_contig3_47953_48672_-)

90. RXN-21393
   menaquinone-9 + succinate → menaquinol-9 + fumarate  (cytosol)
   Genes: (bin_126_contig2_160484_161266_+) or (bin_126_contig2_158847_159602_+) or (bin_126_contig2_159599_160447_+)

91. RXN-14963
   a rhodoquinol + fumarate → a rhodoquinone + succinate  (cytosol)
   Genes: (bin_126_contig2_160484_161266_+) or (bin_126_contig2_158847_159602_+) or (bin_126_contig2_159599_160447_+)

92. RXN-14962
   a rhodoquinone + 2 H+ + 2 e- → a rhodoquinol  (cytosol)

93. RXN-15378
   caldariellaquinone + succinate → caldariellaquinol + fumarate  (cytosol)
   Genes: (bin_126_contig2_160484_161266_+) or (bin_126_contig2_158847_159602_+) or (bin_126_contig2_159599_160447_+)

94. RXN0-5245
   fumarate + 2 H+ + 2 e- → succinate  (cytosol)

95. succinate dehydrogenase (ubiquinone-6), mitochondrial
   ubiquinone-6 + succinate → ubiquinol-6 + fumarate  (cytosol)
   Genes: (bin_126_contig2_160484_161266_+) or (bin_126_contig2_158847_159602_+) or (bin_126_contig2_159599_160447_+)

96. RXN-22
   canavaninosuccinate ⇌ L-canavanine + fumarate  (cytosol)
   Genes: (bin_126_contig2_953130_953486_-) or (bin_126_contig2_953483_954274_-) or (bin_126_contig2_954271_954672_-)

97. RXN-22606
   L-cysteine + fumarate → S-(2-succinyl)-L-cysteine  (cytosol)

98. RXN-22643
   glutathione + fumarate → S-(2-succinyl)-glutathione  (cytosol)

99. RXN-21452
   menaquinone-9 + carbon monoxide + H2O → menaquinol-9 + CO2  (cytosol)
   Genes: (bin_126_contig9_19618_20112_-) or (bin_126_contig9_18822_19457_-)

100. RXN-21413
   menaquinone-9 [cytosol] + 2 H+ [extracellular] + 2 e- [cytosol] → menaquinol-9 [cytosol]

101. RXN-21405
   menaquinone-9 + sn-glycerol 3-phosphate → menaquinol-9 + glycerone phosphate  (cytosol)
   Genes: bin_126_contig2_1368551_1369954_-

102. RXN0-5257
   glycerone phosphate + 2 H+ + 2 e- → sn-glycerol 3-phosphate  (cytosol)

103. glycerol-3-phosphate dehydrogenase (ubiquinone-8)
   sn-glycerol 3-phosphate + ubiquinone-8 → ubiquinol-8 + glycerone phosphate  (cytosol)
   Genes: bin_126_contig2_1368551_1369954_-

104. Sedoheptulose 1,7-bisphosphate D-glyceraldehyde-3-phosphate-lyase
   D-sedoheptulose 1,7-bisphosphate ⇌ glycerone phosphate + D-erythrose 4-phosphate  (cytosol)
   Genes: bin_126_contig2_375803_376717_+

105. RXN-19916
   D-sedoheptulose 1-phosphate ⇌ glycerone phosphate + D-erythrose  (cytosol)
   Genes: bin_126_contig2_375803_376717_+

106. D-Fructose 1-phosphate D-glyceraldehyde-3-phosphate-lyase
   β-D-fructofuranose 1-phosphate ⇌ glycerone phosphate + D-glyceraldehyde  (cytosol)
   Genes: bin_126_contig2_375803_376717_+

107. sn-Glycerol-3-phosphate:NAD+ 2-oxidoreductase
   glycerone phosphate + NADH + H+ → sn-glycerol 3-phosphate + NAD+  (cytosol)

108. sn-glycerol 3-phosphate:ubiquinone oxidoreductase
   ubiquinone-6 + sn-glycerol 3-phosphate → ubiquinol-6 + glycerone phosphate  (cytosol)
   Genes: bin_126_contig2_1368551_1369954_-

109. RXN-22715
   D-erythrose 4-phosphate ⇌ D-threose 4-phosphate  (cytosol)
   Genes: bin_126_contig2_961837_962532_-

110. RXN-21415
   menaquinone-9 [cytosol] + 5 H+ [cytosol] + NADH [cytosol] → 4 H+ [extracellular] + menaquinol-9 [cytosol] + NAD+ [cytosol]
   Genes: (bin_126_contig1_452633_453064_+) or (bin_126_contig1_448711_449466_+) or (bin_126_contig1_444613_444978_+) or (bin_126_contig1_456150_456356_+) or (bin_126_contig1_453083_453814_+) or (bin_126_contig2_857517_858881_+) or (bin_126_contig1_455068_456078_+) or (bin_126_contig1_447606_448127_+) or (bin_126_contig1_452365_452577_+) or (bin_126_contig2_339288_339704_+) or (bin_126_contig1_315095_315400_+) or (bin_126_contig1_53618_54910_+) or (bin_126_contig1_444997_446211_+) or (bin_126_contig1_453811_454134_+) or (bin_126_contig1_448139_448714_+) or (bin_126_contig1_454141_454563_+) or (bin_126_contig1_446211_447524_+) or (bin_126_contig1_449472_450023_+) or (bin_126_contig1_79040_80044_+) or (bin_126_contig2_703727_704401_-) or (bin_126_contig1_450866_451546_+) or (bin_126_contig2_704278_705009_-) or (bin_126_contig1_451552_452292_+) or (bin_126_contig1_450447_450800_+) or (bin_126_contig1_456377_457591_+) or (bin_126_contig1_454607_455179_+) or (bin_126_contig1_450106_450450_+)

111. RXN-21404
   menaquinone-9 + 2 H+ + 2 e- → menaquinol-9  (cytosol)

112. RXN-11196
   D-proline + a ubiquinone → 1-pyrroline-2-carboxylate + a ubiquinol + H+  (cytosol)
   Genes: (bin_126_contig8_92808_93860_+) or (bin_126_contig2_732757_733689_-) or (bin_126_contig8_92602_92811_+)

113. L-proline:NAD+ 2-oxidoreductase
   L-proline + NAD(P)+ ⇌ 1-pyrroline-2-carboxylate + NAD(P)H + 2 H+  (cytosol)
   Genes: bin_126_contig2_935883_936401_-

114. NAD(P)H2:protein-disulfide oxidoreductase
   a protein with a disulfide bond + NAD(P)H + H+ → a protein with reduced L-cysteine residues + NAD(P)+  (cytosol)
   Genes: (bin_126_contig3_5562_6368_+) or (bin_126_contig3_6533_6790_+) or (bin_126_contig3_6793_7752_+)

115. D-Glycerate:NADP+ 2-oxidoreductase
   D-glycerate + NAD(P)+ ⇌ hydroxypyruvate + NAD(P)H + H+  (cytosol)
   Genes: (bin_126_contig9_14244_14672_+) or (bin_126_contig9_14992_15201_+) or (bin_126_contig9_14672_14959_+)

116. Coniferyl aldehyde:NAD oxidoreductase
   coniferaldehyde + NAD(P)+ + H2O ⇌ ferulate + NAD(P)H + 2 H+  (cytosol)
   Genes: bin_126_contig2_936942_938360_-

117. L-Pipecolate:NADP+ 2-oxidoreductase
   1-piperideine-2-carboxylate + NAD(P)H + 2 H+ → L-pipecolate + NAD(P)+  (cytosol)
   Genes: bin_126_contig2_935883_936401_-

118. RXN-14819
   D-glucopyranose 6-phosphate + NAD(P)+ → 6-phospho D-glucono-1,5-lactone + NAD(P)H + H+  (cytosol)
   Genes: (bin_126_contig1_195095_195499_-) or (bin_126_contig1_194562_195035_-) or (bin_126_contig1_194119_194499_-)

119. RXN-14245
   (6R)-L-erythro-6,7-dihydrobiopterin + NAD(P)H + H+ → (6R)-L-erythro-5,6,7,8-tetrahydrobiopterin + NAD(P)+  (cytosol)
   Genes: bin_126_contig2_935062_935766_-

120. 5-methyltetrahydrofolate:NAD+ oxidoreductase
   a 5-methyltetrahydrofolate + NAD(P)+ ⇌ a 5,10-methylenetetrahydrofolate + NAD(P)H + H+  (cytosol)
   Genes: bin_126_contig2_334089_334589_-

121. RXN66-546
   NAD(P)H + (3R,5S)-3-hydroxy-1-pyrroline-5-carboxylate + 2 H+ → trans-4-hydroxy-L-proline + NAD(P)+  (cytosol)
   Genes: bin_126_contig2_85926_86696_+

122. nitric oxide, NAD(P)H2:oxygen oxidoreductase
   2 nitric oxide + 2 dioxygen + NAD(P)H → 2 nitrate + NAD(P)+ + H+  (cytosol)
   Genes: (bin_126_contig5_19565_19834_+) or (bin_126_contig5_19798_20778_+)

123. D-Glycerate:NADP+ 2-oxidoreductase
   D-glycerate + NAD+ ⇌ H+ + hydroxypyruvate + NADH  (cytosol)

124. Aminoacetic acid:oxygen oxidoreductase (deaminating)
   glycine + H2O + dioxygen → glyoxylate + ammonium + hydrogen peroxide  (cytosol)
   Genes: (bin_126_contig2_1214860_1215237_+) or (bin_126_contig2_1215033_1215872_+)

125. Glycolate:NADP+ oxidoreductase
   glyoxylate + NADPH + H+ → glycolate + NADP+  (cytosol)
   Genes: (bin_126_contig9_14244_14672_+) or (bin_126_contig9_14992_15201_+) or (bin_126_contig9_14672_14959_+)

126. Glycolate:NAD+ oxidoreductase
   glycolate + NAD+ ⇌ H+ + NADH + glyoxylate  (cytosol)
   Genes: (bin_126_contig2_993572_994024_-) or (bin_126_contig2_994026_994544_-)

127. RXN-15682
   3-benzyl-3,6 -bis(cysteinylglycine)- 6-(hydroxymethyl)-diketopiperazine + 2 H2O ⇌ 3-benzyl-3,6 -bis(cysteinyl)- 6-(hydroxymethyl)-diketopiperazine + 2 glycine  (cytosol)
   Genes: bin_126_contig2_1199933_1200994_+

128. RXN0-6526
   a 23S rRNA + H2O → 2 an rRNA fragment  (cytosol)
   Genes: bin_126_contig4_83451_84281_+

129. RXN0-6527
   a single-stranded RNA + H2O ⇌ 2 an rRNA fragment  (cytosol)
   Genes: bin_126_contig4_83451_84281_+

130. 3-(3'-methylthio)propylmalate oxidoreductase (decarboxylating)
   3-[(3'-methylsulfanyl)propyl]malate + NAD+ → 6-(methylsulfanyl)-2-oxohexanoate + CO2 + NADH  (cytosol)
   Genes: bin_126_contig1_371120_372244_+

131. RXN-18208
   3-[(3'-methylsulfanyl)propyl]malate + NAD+ ⇌ 3-carboxy-6-(methylsulfanyl)-2-oxohexanoate + NADH + H+  (cytosol)

132. RXN-18209
   3-carboxy-6-(methylsulfanyl)-2-oxohexanoate + H+ → 6-(methylsulfanyl)-2-oxohexanoate + CO2  (cytosol)

133. 3-(4'-methylthio)butylmalate oxidoreductase (decarboxylating)
   3-[(4'-methylsulfanyl)butyl]malate + NAD+ → 7-(methylsulfanyl)-2-oxoheptanoate + CO2 + NADH  (cytosol)
   Genes: bin_126_contig1_371120_372244_+

134. Pyridoxamine-5'-phosphate:oxygen oxidoreductase (deaminating)
   dioxygen + H2O + pyridoxamine 5'-phosphate → ammonium + hydrogen peroxide + pyridoxal 5'-phosphate  (cytosol)
   Genes: bin_126_contig2_1265151_1265555_-

135. 3-(5'-methylthio)pentylmalate oxidoreductase (decarboxylating)
   3-[(5'-methylsulfanyl)pentyl]malate + NAD+ → 8-(methylsulfanyl)-2-oxooctanoate + CO2 + NADH  (cytosol)
   Genes: bin_126_contig1_371120_372244_+

136. RXN-18204
   3-[(5'-methylsulfanyl)pentyl]malate + NAD+ ⇌ 3-carboxy-8-(methylsulfanyl)-2-oxooctanoate + NADH + H+  (cytosol)

137. RXN-18205
   3-carboxy-8-(methylsulfanyl)-2-oxooctanoate + H+ → 8-(methylsulfanyl)-2-oxooctanoate + CO2  (cytosol)

138. phosphoribosyl 1,2-cyclic phosphodiesterase
   5-phospho-α-D-ribose 1,2-cyclic phosphate + H2O → H+ + α-D-ribose 1,5-bisphosphate  (cytosol)
   Genes: bin_126_contig2_1263375_1264169_+

139. 23S rRNA (adenine2503-C2)-methyltransferase
   2 S-adenosyl-L-methionine + adenine2503 in 23S rRNA + 2 a reduced [2Fe-2S] ferredoxin → S-adenosyl-L-homocysteine + L-methionine + 5'-deoxyadenosine + a 2-methyladenine2503 in 23S rRNA + 2 an oxidized [2Fe-2S] ferredoxin  (cytosol)
   Genes: (bin_126_contig4_63525_64484_+) or (bin_126_contig4_63260_63427_+)

140. S-Adenosyl-L-homocysteine aminohydrolase
   S-adenosyl-L-homocysteine + H2O + H+ → ammonium + S-inosyl-L-homocysteine  (cytosol)
   Genes: (bin_126_contig2_1390041_1390529_-) or (bin_126_contig2_1390564_1391409_-)

141. S-Adenosyl-L-homocysteine homocysteinylribohydrolase
   S-adenosyl-L-homocysteine + H2O ⇌ S-ribosyl-L-homocysteine + adenine  (cytosol)
   Genes: bin_126_contig2_305938_306462_-

142. RXN-15139
   adenine + 2 hydroxyl radical → isoguanine + H2O  (cytosol)

143. AMP:pyrophosphate phosphoribosyltransferase
   adenine + 5-phospho-α-D-ribose 1-diphosphate → AMP + diphosphate  (cytosol)
   Genes: bin_126_contig2_215894_216544_+

144. RXN-14957
   2 S-adenosyl-L-methionine + a [pyruvate dehydrogenase E2 protein] N6-octanoyl-L-lysine + 2 a sulfurated + 2 a reduced [2Fe-2S] ferredoxin ⇌ a [pyruvate dehydrogenase E2 protein] N6-lipoyl-L-lysine + 2 L-methionine + 2 5'-deoxyadenosine + 2 an unsulfurated + 2 an oxidized [2Fe-2S] ferredoxin  (cytosol)
   Genes: (bin_126_contig2_1321424_1322044_-) or (bin_126_contig2_1322055_1322387_-)

145. RXN-14959
   2 S-adenosyl-L-methionine + a [2-oxoglutarate-dehydrogenase E2 protein] N6-octanoyl-L-lysine + 2 a sulfurated + 2 a reduced [2Fe-2S] ferredoxin ⇌ a [2-oxoglutarate dehydrogenase E2 protein] N6-lipoyl-L-lysine + 2 L-methionine + 2 5'-deoxyadenosine + 2 an unsulfurated + 2 an oxidized [2Fe-2S] ferredoxin  (cytosol)
   Genes: (bin_126_contig2_1321424_1322044_-) or (bin_126_contig2_1322055_1322387_-)

146. RXN0-7187
   L-methionine + hydrogen peroxide → L-methionine-(S)-S-oxide + H2O  (cytosol)

147. L-methionine S-oxide reductase (H2O2)
   L-methionine + hydrogen peroxide → L-methionine S-oxide + H2O  (cytosol)

148. RXN0-7188
   L-methionine + hydrogen peroxide → L-methionine-(R)-S-oxide + H2O  (cytosol)

149. RXN-12587
   an [L-cysteine desulfurase]-S-sulfanyl-L-cysteine + an unsulfurated ⇌ an [L-cysteine desulfurase]-L-cysteine + a sulfurated  (cytosol)

150. RXN-14382
   an [L-cysteine desulfurase]-S-sulfanyl-L-cysteine + a [ThiI sulfur-carrier protein]-L-cysteine ⇌ an [L-cysteine desulfurase]-L-cysteine + a [ThiI sulfur-carrier protein]-S-sulfanyl-L-cysteine  (cytosol)

151. RXN-14950
   2 S-adenosyl-L-methionine + a [glycine-cleavage complex H protein] N6-octanoyl-L-lysine + 2 a sulfurated + 2 a reduced [2Fe-2S] ferredoxin → a [glycine-cleavage complex H protein] N6-[(R)-lipoyl]-L-lysine + 2 L-methionine + 2 5'-deoxyadenosine + 2 an unsulfurated + 2 an oxidized [2Fe-2S] ferredoxin  (cytosol)
   Genes: (bin_126_contig2_1321424_1322044_-) or (bin_126_contig2_1322055_1322387_-)

152. RXN-14531
   2 S-adenosyl-L-methionine + an N6-L-threonylcarbamoyladenine37 in tRNA + a sulfurated + a reduced two electron carrier → a 2-methylsulfanyl-N6-L-threonylcarbamoyladenine37 in tRNA + S-adenosyl-L-homocysteine + an unsulfurated + 5'-deoxyadenosine + L-methionine + an oxidized electron carrier + 2 H+  (cytosol)
   Genes: (bin_126_contig8_126242_126712_+) or (bin_126_contig8_125583_126185_+)

153. RXN-20697
   a [glutathione-S-transferase]-L-cysteine + glutathione + an oxidized electron carrier → a [glutathione-S-transferase]-(glutathion-S-yl)-L-cysteine + a reduced two electron carrier  (cytosol)

154. RXN-20695
   a [1-Cys-peroxiredoxin]-S-hydroxy-L-cysteine + a [glutathione-S-transferase]-(glutathion-S-yl)-L-cysteine + a reduced two electron carrier → a [1-Cys-peroxiredoxin]-(glutathion-S-yl)-L-cysteine + a [glutathione-S-transferase]-L-cysteine + H2O + an oxidized electron carrier  (cytosol)

155. RXN-20696
   a [1-Cys-peroxiredoxin]-(glutathion-S-yl)-L-cysteine + glutathione → a [1-Cys-peroxiredoxin]-L-cysteine + glutathione disulfide  (cytosol)

156. RXN-22618
   hydrogen peroxide + a [1-Cys-peroxiredoxin]-L-cysteine → a [1-Cys-peroxiredoxin]-S-hydroxy-L-cysteine + H2O  (cytosol)

157. RXN-22616
   a [1-Cys-peroxiredoxin]-S-hydroxy-L-cysteine + a reduced thioredoxin → a [1-Cys-peroxiredoxin]-L-cysteine + an oxidized thioredoxin + H2O  (cytosol)

158. RXN-20694
   an organic hydroperoxide + a [1-Cys-peroxiredoxin]-L-cysteine → a [1-Cys-peroxiredoxin]-S-hydroxy-L-cysteine + an alcohol  (cytosol)

159. MsrA
   a [protein]-L-methionine + an oxidized thioredoxin + H2O ⇌ a protein-L-methionine-(S)-S-oxide + a reduced thioredoxin  (cytosol)
   Genes: bin_126_contig2_1352009_1352545_-

160. RXN0-267
   a reduced thioredoxin + hydrogen peroxide → an oxidized thioredoxin + 2 H2O  (cytosol)
   Genes: (bin_126_contig2_1003966_1004349_+) or (bin_126_contig5_175259_175939_-) or (bin_126_contig2_318199_319008_+)

161. RXN0-5468
   a reduced thioredoxin + an organic hydroperoxide → an oxidized thioredoxin + H2O + an alcohol  (cytosol)
   Genes: (bin_126_contig2_1003966_1004349_+) or (bin_126_contig5_175259_175939_-) or (bin_126_contig2_318199_319008_+)

162. 1.11.1.15-RXN
   a reduced thioredoxin + an organic hydroperoxide → an oxidized thioredoxin + H2O + an alcohol  (cytosol)
   Genes: (bin_126_contig2_1003966_1004349_+) or (bin_126_contig5_175259_175939_-) or (bin_126_contig2_318199_319008_+)

163. RXN0-267
   a reduced thioredoxin + hydrogen peroxide → an oxidized thioredoxin + 2 H2O  (cytosol)
   Genes: (bin_126_contig2_1003966_1004349_+) or (bin_126_contig5_175259_175939_-) or (bin_126_contig2_318199_319008_+)

164. RXN0-5468
   a reduced thioredoxin + a [2-Cys peroxiredoxin] with a disulfide bond → an oxidized thioredoxin + a [2-Cys peroxiredoxin] with reduced L-cysteine residues  (cytosol)

165. RXN-22619
   a [2-Cys peroxiredoxin] with reduced L-cysteine residues + hydrogen peroxide → a [2-Cys peroxiredoxin] with hydroxylated L-cysteine + H2O  (cytosol)

166. RXN-19954
   a [2-Cys peroxiredoxin] with hydroxylated L-cysteine → a [2-Cys peroxiredoxin] with a disulfide bond + H2O  (cytosol)

167. RXN-20688
   a reduced glutaredoxin + a [2-Cys peroxiredoxin] with a disulfide bond → an oxidized glutaredoxin + a [2-Cys peroxiredoxin] with reduced L-cysteine residues  (cytosol)

168. glutaredoxin reductase (glutathione)
   2 glutathione + an oxidized glutaredoxin → glutathione disulfide + a reduced glutaredoxin  (cytosol)

169. RXN-15348
   S-sulfanylglutathione + glutathione ⇌ hydrogen sulfide + glutathione disulfide  (cytosol)

170. RXN-10851
   2 S-sulfanylglutathione + a reduced two electron carrier ⇌ bisorganyltrisulfane + hydrogen sulfide + an oxidized electron carrier  (cytosol)

171. 4,4'-diapolycopenedial dehydrogenase
   4,4'-diapolycopen-4,4'-dial + 2 H2O + 2 an oxidized electron carrier → 4,4'-diapolycopenedioate + 2 a reduced two electron carrier + 2 H+  (cytosol)
   Genes: bin_126_contig2_936942_938360_-

172. RXN-16820
   a uridine34 in tRNA + a [protein]-S-sulfanyl-L-cysteine + ATP + a reduced two electron carrier → a 2-thiouridine34 in tRNA + a [protein]-L-cysteine + AMP + diphosphate + an oxidized electron carrier + H+  (cytosol)
   Genes: (bin_126_contig2_40089_40325_-) or (bin_126_contig2_40417_40998_-)

173. RXN-18994
   4,4'-diapolycopen-4,4'-dial + H2O + an oxidized electron carrier → 4,4'-diapolycopen-4-al-4'-oate + a reduced two electron carrier + H+  (cytosol)

174. RXN-18995
   4,4'-diapolycopen-4-al-4'-oate + H2O + an oxidized electron carrier → 4,4'-diapolycopenedioate + a reduced two electron carrier + H+  (cytosol)

175. RXN0-5063
   2 S-adenosyl-L-methionine + N6-(3-methylbut-2-en-1-yl)-adenosine37 in tRNA + a sulfurated + a reduced two electron carrier → 2-(methylsulfanyl)-N6-prenyladenosine37 in tRNA + S-adenosyl-L-homocysteine + an unsulfurated + 5'-deoxyadenosine + L-methionine + an oxidized electron carrier + 2 H+  (cytosol)
   Genes: (bin_126_contig2_1190766_1191299_-) or (bin_126_contig2_1189882_1190727_-)

176. RXN-18993
   4,4'-diapolycopene-4-al + H2O + an oxidized electron carrier → 4,4'-diapolycopene-4-oate + a reduced two electron carrier + H+  (cytosol)
   Genes: bin_126_contig2_936942_938360_-

177. RXN-20037
   L-cysteine + a carboxy-adenylated-[ThiS sulfur-carrier protein] + a reduced two electron carrier → L-alanine + a thiocarboxylated-[ThiS sulfur-carrier protein] + AMP + an oxidized electron carrier + 2 H+  (cytosol)
   Genes: (bin_126_contig1_428969_429760_+) or (bin_126_contig1_429757_430236_+) or (bin_126_contig2_42855_43781_-) or (bin_126_contig2_41588_42751_-) or (bin_126_contig2_43799_43942_-)

178. D-sorbitol dehydrogenase (acceptor)
   D-sorbitol + an oxidized electron carrier ⇌ keto-L-sorbose + a reduced two electron carrier  (cytosol)
   Genes: (bin_126_contig5_72453_73076_+) or (bin_126_contig5_73098_73661_+)

179. RXN-14811
   keto-L-sorbose ⇌ L-sorbopyranose  (cytosol)

180. RXN-14480
   S-adenosyl-L-methionine + N6-(3-methylbut-2-en-1-yl)-adenosine37 in tRNA + a sulfurated + a reduced two electron carrier → N6-(3-methylbut-2-en-1-yl)-2-thioadenosine37 in tRNA + an unsulfurated + 5'-deoxyadenosine + L-methionine + an oxidized electron carrier + H+  (cytosol)

181. isoquinoline 1-oxidoreductase
   isoquinoline + an oxidized electron carrier + H2O → isoquinolin-2(1H)-one + a reduced two electron carrier  (cytosol)
   Genes: (bin_126_contig5_199077_199559_-) or (bin_126_contig2_579543_581363_-) or (bin_126_contig2_581730_582191_-) or (bin_126_contig2_1131748_1132161_-)

182. rxn11487
   4-imidazolone-5-propanoate + dioxygen + H2O + a reduced two electron carrier → 4-oxoglutaramate + ammonium + formate + an oxidized electron carrier  (cytosol)

183. rxn00201
   4-oxoglutaramate + H2O → 2-oxoglutarate + ammonium  (cytosol)

184. L-glutamate:NAD+ oxidoreductase (transaminating)
   L-glutamine + 2-oxoglutarate + NADH + H+ → 2 L-glutamate + NAD+  (cytosol)
   Genes: (bin_126_contig1_80187_81290_+) or (bin_126_contig1_81634_81975_+) or (bin_126_contig1_81981_86189_+) or (bin_126_contig1_81479_81634_+)

185. KETOGLUTREDUCT-RXN
   (R)-2-hydroxyglutarate + NAD+ ⇌ 2-oxoglutarate + NADH + H+  (cytosol)
   Genes: (bin_126_contig2_1301839_1302198_+) or (bin_126_contig2_1300940_1301923_+) or (bin_126_contig7_45772_46503_+)

186. (S)-alpha-hydroxyglutarate dehydrogenase
   (S)-2-hydroxyglutarate + NAD+ ⇌ 2-oxoglutarate + NADH + H+  (cytosol)
   Genes: (bin_126_contig2_1301839_1302198_+) or (bin_126_contig2_1300940_1301923_+) or (bin_126_contig7_45772_46503_+)

187. RXN-18738
   an N3-methylcytosine in DNA + 2-oxoglutarate + dioxygen → a cytosine in DNA + CO2 + formaldehyde + succinate + H+  (cytosol)
   Genes: bin_126_contig5_16866_17534_+

188. single-stranded DNA(cytosine) aminohydrolase
   a cytosine in DNA + H2O → a uracil in DNA + ammonia  (cytosol)

189. UDG (ambiguous)
   a uracil in DNA + H2O → a DNA containing an apurinic/apyrimidinic site + uracil  (cytosol)
   Genes: (bin_126_contig2_512848_513240_-) or (bin_126_contig2_512432_512776_-) or (bin_126_contig1_384939_386192_+)

190. AP endonuclease class I
   a DNA containing an apurinic/apyrimidinic site → a DNA with 3'-terminal unsaturated sugar + a 5'-phospho-[DNA] + H+  (cytosol)
   Genes: (bin_126_contig2_1345684_1346292_-) or (bin_126_contig8_15100_15768_-) or (bin_126_contig8_15800_15949_-)

191. RXN-17918
   a [DNA ligase]-N6-(5'-adenylyl)-L-lysine + a 5'-phospho-[DNA] + 2 H+ → an adenosine-5'-diphospho-5'-[DNA] + a [DNA ligase]-L-lysine  (cytosol)

192. RXN-17919
   an adenosine-5'-diphospho-5'-[DNA] + a [DNA]-3'-hydroxyl → a deoxyribonucleic acid + AMP + H+  (cytosol)

193. RXN-20927
   a 2'-deoxyribonucleoside 5'-triphosphate + a deoxyribonucleic acid → a deoxyribonucleic acid + 2 phosphate  (cytosol)
   Genes: (bin_126_contig1_119099_119728_+) or (bin_126_contig3_41933_43834_+) or (bin_126_contig2_1260433_1260999_+) or (bin_126_contig2_1342065_1342373_-) or (bin_126_contig2_363260_363667_-) or (bin_126_contig2_180974_182413_+) or (bin_126_contig3_43843_44055_+) or (bin_126_contig2_182332_182970_+) or (bin_126_contig8_5701_6450_-) or (bin_126_contig2_957480_957908_+) or (bin_126_contig1_119668_121836_+) or (bin_126_contig2_365308_366006_-) or (bin_126_contig1_121994_122410_+) or (bin_126_contig3_41257_41796_+) or (bin_126_contig2_1342322_1343188_-) or (bin_126_contig2_957866_958153_+) or (bin_126_contig2_836519_836965_-) or (bin_126_contig1_121545_122039_+) or (bin_126_contig2_1260056_1260412_+)